Benzoate degradation - Halomonas sp. NyZ770
KEGG pathway hany00362
Organism: Halomonas sp. NyZ770 (Prokaryotes > Bacteria > other Gammaproteobacteria > Halomonas)
Genes are placed on KEGG's reference pathway by orthology. The organism may not use every step.
Only part of this genome's gene assignments is listed here.
Class: Metabolism > Xenobiotics biodegradation and metabolism

Reactions:
Cyclohexane-1-carboxylate => trans-4-Hydroxycyclohexanecarboxylate. Cyclohexane-1-carboxylate + 2 Reduced ferredoxin + Oxygen + 2 H+ <=> trans-4-Hydroxycyclohexanecarboxylate + 2 Oxidized ferredoxin + H2O (R13327, EC 1.14.15.40). Catalysed by ferredoxin, 2Fe-2S: fdx (LG409_12480).
3-Oxoadipyl-CoA => Succinyl-CoA + Acetyl-CoA. Succinyl-CoA + Acetyl-CoA <=> CoA + 3-Oxoadipyl-CoA (R00829, EC 2.3.1.16, 2.3.1.174). Catalysed by acetyl-CoA acyltransferase: fadA (LG409_11010); 3-oxoadipyl-CoA thiolase: pcaF (LG409_17060).
3,4-Dihydroxybenzoate => 3-Carboxy-cis,cis-muconate. 3,4-Dihydroxybenzoate + Oxygen <=> 3-Carboxy-cis,cis-muconate (R01631, EC 1.13.11.3). Catalysed by protocatechuate 3,4-dioxygenase, alpha subunit: pcaG (LG409_17045); protocatechuate 3,4-dioxygenase, beta subunit: pcaH (LG409_17050).
3-Carboxy-cis,cis-muconate => 2-Carboxy-2,5-dihydro-5-oxofuran-2-acetate. 2-Carboxy-2,5-dihydro-5-oxofuran-2-acetate <=> 3-Carboxy-cis,cis-muconate (R03307, EC 5.5.1.2). Catalysed by 3-carboxy-cis,cis-muconate cycloisomerase: LG409_17075.
2-Carboxy-2,5-dihydro-5-oxofuran-2-acetate <=> 2-Oxo-2,3-dihydrofuran-5-acetate. 2-Carboxy-2,5-dihydro-5-oxofuran-2-acetate <=> 2-Oxo-2,3-dihydrofuran-5-acetate + CO2 (R03470, EC 4.1.1.44). Catalysed by 4-carboxymuconolactone decarboxylase: LG409_17290.
4-Hydroxybenzoate <=> 3,4-Dihydroxybenzoate. 4-Hydroxybenzoate + Oxygen + NADPH + H+ <=> 3,4-Dihydroxybenzoate + NADP+ + H2O (R01298, EC 1.14.13.2). Catalysed by p-hydroxybenzoate 3-monooxygenase: pobA (LG409_17015).
3-Hydroxypimeloyl-CoA => 3-Oxopimeloyl-CoA. 3-Hydroxypimeloyl-CoA + NAD+ <=> 3-Oxopimeloyl-CoA + NADH + H+ (R05305, EC 1.1.1.35). Catalysed by 3-hydroxyacyl-CoA dehydrogenase / enoyl-CoA hydratase / 3-hydroxybutyryl-CoA epimerase / enoyl-CoA isomerase: fadB (LG409_11015).
3-Oxopimeloyl-CoA => Glutaryl-CoA. 3-Oxopimeloyl-CoA + CoA <=> Glutaryl-CoA + Acetyl-CoA (R05586, EC 2.3.1.16). Catalysed by acetyl-CoA acyltransferase: fadA.
Crotonoyl-CoA => (S)-3-Hydroxybutanoyl-CoA. (S)-3-Hydroxybutanoyl-CoA <=> Crotonoyl-CoA + H2O (R03026, EC 4.2.1.17). Catalysed by 3-hydroxyacyl-CoA dehydrogenase / enoyl-CoA hydratase / 3-hydroxybutyryl-CoA epimerase / enoyl-CoA isomerase: fadB.
Acetoacetyl-CoA => Acetyl-CoA. 2 Acetyl-CoA <=> CoA + Acetoacetyl-CoA (R00238, EC 2.3.1.16). Catalysed by acetyl-CoA acyltransferase: fadA.
